Path2Models BMID000000141947: Stilbenoid, diarylheptanoid and gingerol biosynthesis
Organism: Nocardiopsis dassonvillei (strain ATCC 23218 / DSM 43111 / IMRU 509 / JCM 7437 / NCTC 10488)
1 reaction and 1 gene.
The model assigns no subsystems; reactions are grouped by the KEGG pathway of their KEGG reaction, so a group may be only a fragment of its pathway. Arrows are two-way because the pipeline did not curate directions.

reaction | equation | compartment | EC | gene rule | PMID
R04257 | piceatannol <-> trans-resveratrol | intracellular | 1.14.-.- | Ndas_0674 | -